Rectum.out.p_ctg.gfa.seq.fa.len.circular.fa.179 (ParkinsonLab/ChickenGIT_modeling): Entner-Doudoroff pathway III (semi-phosphorylative)
Organism: an organism or community that the file does not name
11 reactions and 3 genes.

1. 2-phospho-D-glycerate hydro-lyase (phosphoenolpyruvate-forming), EC 4.2.1.11
   2-Phospho-D-glycerate <-> H2O + Phosphoenolpyruvate  (cytosol)
   Genes: Rectum_out_p_ctg_gfa_seq_fa_len_circular_1599717_1598395

2. ATP:pyruvate 2-O-phosphotransferase, EC 2.7.1.40
   H+ + ADP + Phosphoenolpyruvate -> ATP + Pyruvate  (cytosol)
   Genes: Rectum_out_p_ctg_gfa_seq_fa_len_circular_1365267_1366655

3. GTP:pyruvate 2-O-phosphotransferase, EC 2.7.1.40
   H+ + Phosphoenolpyruvate + GDP -> Pyruvate + GTP  (cytosol)
   Genes: Rectum_out_p_ctg_gfa_seq_fa_len_circular_1365267_1366655

4. CTP:pyruvate 2-O-phosphotransferase, EC 2.7.1.40
   H+ + Phosphoenolpyruvate + CDP -> Pyruvate + CTP  (cytosol)
   Genes: Rectum_out_p_ctg_gfa_seq_fa_len_circular_1365267_1366655

5. UTP:pyruvate 2-O-phosphotransferase, EC 2.7.1.40
   H+ + UDP + Phosphoenolpyruvate -> Pyruvate + UTP  (cytosol)
   Genes: Rectum_out_p_ctg_gfa_seq_fa_len_circular_1365267_1366655

6. ITP:pyruvate 2-O-phosphotransferase, EC 2.7.1.40
   H+ + Phosphoenolpyruvate + IDP -> Pyruvate + ITP  (cytosol)
   Genes: Rectum_out_p_ctg_gfa_seq_fa_len_circular_1365267_1366655

7. dATP:pyruvate 2-O-phosphotransferase, EC 2.7.1.40
   H+ + Phosphoenolpyruvate + dADP -> Pyruvate + dATP  (cytosol)
   Genes: Rectum_out_p_ctg_gfa_seq_fa_len_circular_1365267_1366655

8. dGTP:pyruvate 2-O-phosphotransferase, EC 2.7.1.40
   H+ + Phosphoenolpyruvate + dGDP -> Pyruvate + dGTP  (cytosol)
   Genes: Rectum_out_p_ctg_gfa_seq_fa_len_circular_1365267_1366655

9. NTP:pyruvate O2-phosphotransferase, EC 2.7.1.40
   H+ + Phosphoenolpyruvate + NDP -> Pyruvate + NTP  (cytosol)
   Genes: Rectum_out_p_ctg_gfa_seq_fa_len_circular_1365267_1366655

10. 2-Phospho-D-glycerate 2,3-phosphomutase, EC 5.4.2.12
   2-Phospho-D-glycerate <-> 3-Phosphoglycerate  (cytosol)
   Genes: Rectum_out_p_ctg_gfa_seq_fa_len_circular_1601936_1600416

11. 3-Phospho-D-erythronate hydro-lyase, EC 4.2.1.11
   3-Phospho-D-erythronate <-> H2O + Phosphoenol-4-deoxy-3-tetrulosonate  (cytosol)
   Genes: Rectum_out_p_ctg_gfa_seq_fa_len_circular_1599717_1598395

Genes: Rectum_out_p_ctg_gfa_seq_fa_len_circular_1365267_1366655, Rectum_out_p_ctg_gfa_seq_fa_len_circular_1599717_1598395, Rectum_out_p_ctg_gfa_seq_fa_len_circular_1601936_1600416